# Biosynthesis of amino acids - Brevundimonas vancanneytii
KEGG pathway bvy01230
Organism: Brevundimonas vancanneytii (Prokaryotes > Bacteria > Alphaproteobacteria > Brevundimonas)
Projected from a reference pathway through KEGG orthologs, so not all of it need apply to this organism.
Class: Pathway map

Lysine biosynthesis, succinyl-DAP pathway, aspartate => lysine (module M00016, complete in this genome)
1. L-Aspartate => 4-Phospho-L-aspartate. ATP + L-Aspartate <=> ADP + 4-Phospho-L-aspartate (R00480, EC 2.7.2.4). Catalysed by aspartate kinase: lysC_2 (NCTC9239_02961).
2. 4-Phospho-L-aspartate => L-Aspartate 4-semialdehyde. L-Aspartate 4-semialdehyde + Orthophosphate + NADP+ <=> 4-Phospho-L-aspartate + NADPH + H+ (R02291, EC 1.2.1.11). Catalysed by aspartate-semialdehyde dehydrogenase: asd2 (NCTC9239_03365).
3. L-Aspartate 4-semialdehyde => (2S,4S)-4-Hydroxy-2,3,4,5-tetrahydrodipicolinate. L-Aspartate 4-semialdehyde + Pyruvate <=> (2S,4S)-4-Hydroxy-2,3,4,5-tetrahydrodipicolinate + H2O (R10147, EC 4.3.3.7). Catalysed by 4-hydroxy-tetrahydrodipicolinate synthase: mosA (NCTC9239_01660).
4. (2S,4S)-4-Hydroxy-2,3,4,5-tetrahydrodipicolinate => 2,3,4,5-Tetrahydrodipicolinate. 2,3,4,5-Tetrahydrodipicolinate + NAD+ + H2O <=> (2S,4S)-4-Hydroxy-2,3,4,5-tetrahydrodipicolinate + NADH + H+ (R04198, EC 1.17.1.8). Catalysed by 4-hydroxy-tetrahydrodipicolinate reductase: dapB (NCTC9239_03143). Alternatively: 2,3,4,5-Tetrahydrodipicolinate + NADP+ + H2O <=> (2S,4S)-4-Hydroxy-2,3,4,5-tetrahydrodipicolinate + NADPH + H+ (R04199, EC 1.17.1.8). Catalysed by 4-hydroxy-tetrahydrodipicolinate reductase: dapB.
5. 2,3,4,5-Tetrahydrodipicolinate => N-Succinyl-2-L-amino-6-oxoheptanedioate. Succinyl-CoA + 2,3,4,5-Tetrahydrodipicolinate + H2O <=> CoA + N-Succinyl-2-L-amino-6-oxoheptanedioate (R04365, EC 2.3.1.117). Catalysed by 2,3,4,5-tetrahydropyridine-2,6-dicarboxylate N-succinyltransferase: dapD (NCTC9239_02824).
6. N-Succinyl-2-L-amino-6-oxoheptanedioate => N-Succinyl-LL-2,6-diaminoheptanedioate. N-Succinyl-LL-2,6-diaminoheptanedioate + 2-Oxoglutarate <=> N-Succinyl-2-L-amino-6-oxoheptanedioate + L-Glutamate (R04475, EC 2.6.1.17). Catalysed by acetylornithine/N-succinyldiaminopimelate aminotransferase: argD (NCTC9239_00064), aruC (NCTC9239_02688).
7. N-Succinyl-LL-2,6-diaminoheptanedioate => LL-2,6-Diaminoheptanedioate. N-Succinyl-LL-2,6-diaminoheptanedioate + H2O <=> Succinate + LL-2,6-Diaminoheptanedioate (R02734, EC 3.5.1.18). Catalysed by succinyl-diaminopimelate desuccinylase: dapE_1 (NCTC9239_00054), dapE_2 (NCTC9239_00952).
8. LL-2,6-Diaminoheptanedioate <=> meso-2,6-Diaminoheptanedioate (R02735, EC 5.1.1.7). Catalysed by diaminopimelate epimerase: dapF (NCTC9239_03343).
9. meso-2,6-Diaminoheptanedioate => L-Lysine. meso-2,6-Diaminoheptanedioate <=> L-Lysine + CO2 (R00451, EC 4.1.1.20). Catalysed by diaminopimelate decarboxylase: lysA (NCTC9239_00250).

Histidine biosynthesis, PRPP => histidine (module M00026, complete in this genome)
1. 5-Phospho-alpha-D-ribose 1-diphosphate => 1-(5-Phospho-D-ribosyl)-ATP. 1-(5-Phospho-D-ribosyl)-ATP + Diphosphate <=> ATP + 5-Phospho-alpha-D-ribose 1-diphosphate (R01071, EC 2.4.2.17). Catalysed by ATP phosphoribosyltransferase: hisG (NCTC9239_00357).
2. 1-(5-Phospho-D-ribosyl)-ATP => Phosphoribosyl-AMP. 1-(5-Phospho-D-ribosyl)-ATP + H2O <=> Phosphoribosyl-AMP + Diphosphate (R04035, EC 3.6.1.31). Catalysed by phosphoribosyl-AMP cyclohydrolase / phosphoribosyl-ATP pyrophosphohydrolase: hisE (NCTC9239_00351).
3. Phosphoribosyl-AMP => 5-(5-Phospho-D-ribosylaminoformimino)-1-(5-phosphoribosyl)-imidazole-4-carboxamide. Phosphoribosyl-AMP + H2O <=> 5-(5-Phospho-D-ribosylaminoformimino)-1-(5-phosphoribosyl)-imidazole-4-carboxamide (R04037, EC 3.5.4.19). Catalysed by phosphoribosyl-AMP cyclohydrolase / phosphoribosyl-ATP pyrophosphohydrolase: hisE.
4. 5-(5-Phospho-D-ribosylaminoformimino)-1-(5-phosphoribosyl)-imidazole-4-carboxamide <=> N-(5'-Phospho-D-1'-ribulosylformimino)-5-amino-1-(5''-phospho-D-ribosyl)-4-imidazolecarboxamide (R04640, EC 5.3.1.16). Catalysed by phosphoribosylformimino-5-aminoimidazole carboxamide ribotide isomerase: hisA (NCTC9239_00353).
5. N-(5'-Phospho-D-1'-ribulosylformimino)-5-amino-1-(5''-phospho-D-ribosyl)-4-imidazolecarboxamide => D-erythro-1-(Imidazol-4-yl)glycerol 3-phosphate. N-(5'-Phospho-D-1'-ribulosylformimino)-5-amino-1-(5''-phospho-D-ribosyl)-4-imidazolecarboxamide + L-Glutamine <=> D-erythro-1-(Imidazol-4-yl)glycerol 3-phosphate + 1-(5'-Phosphoribosyl)-5-amino-4-imidazolecarboxamide + L-Glutamate (R04558, EC 4.3.2.10). Catalysed by imidazole glycerol-phosphate synthase subunit HisF: hisF (NCTC9239_00352); imidazole glycerol-phosphate synthase subunit HisH: hisH (NCTC9239_00354).
6. D-erythro-1-(Imidazol-4-yl)glycerol 3-phosphate => 3-(Imidazol-4-yl)-2-oxopropyl phosphate. D-erythro-1-(Imidazol-4-yl)glycerol 3-phosphate <=> 3-(Imidazol-4-yl)-2-oxopropyl phosphate + H2O (R03457, EC 4.2.1.19). Catalysed by imidazoleglycerol-phosphate dehydratase / histidinol-phosphatase: hisB (NCTC9239_00355).
7. 3-(Imidazol-4-yl)-2-oxopropyl phosphate => L-Histidinol phosphate. L-Histidinol phosphate + 2-Oxoglutarate <=> 3-(Imidazol-4-yl)-2-oxopropyl phosphate + L-Glutamate (R03243, EC 2.6.1.9). Catalysed by histidinol-phosphate aminotransferase: hisC2 (NCTC9239_00241).
8. L-Histidinol phosphate => L-Histidinol. L-Histidinol phosphate + H2O <=> L-Histidinol + Orthophosphate (R03013, EC 3.1.3.15). Catalysed by imidazoleglycerol-phosphate dehydratase / histidinol-phosphatase: hisB.
9. L-Histidinol => L-Histidinal. L-Histidinol + NAD+ <=> L-Histidinal + NADH + H+ (R03012, EC 1.1.1.23). Catalysed by histidinol dehydrogenase: hisD (NCTC9239_00356).
10. L-Histidinal => L-Histidine. L-Histidinal + H2O + NAD+ <=> L-Histidine + NADH + H+ (R01163, EC 1.1.1.23). Catalysed by histidinol dehydrogenase: hisD.

Tryptophan biosynthesis, chorismate => tryptophan (module M00023, complete in this genome)
1. Chorismate => Anthranilate. Chorismate + Ammonia <=> Anthranilate + Pyruvate + H2O (R00985, EC 4.1.3.27). Catalysed by anthranilate synthase component I: trpE (NCTC9239_01864); anthranilate synthase component II: trpG (NCTC9239_01865). Alternatively: Chorismate + L-Glutamine <=> Anthranilate + Pyruvate + L-Glutamate (R00986, EC 4.1.3.27). Catalysed by anthranilate synthase component I: trpE; anthranilate synthase component II: trpG.
2. Anthranilate => N-(5-Phospho-D-ribosyl)anthranilate. N-(5-Phospho-D-ribosyl)anthranilate + Diphosphate <=> Anthranilate + 5-Phospho-alpha-D-ribose 1-diphosphate (R01073, EC 2.4.2.18). Catalysed by anthranilate phosphoribosyltransferase: trpD (NCTC9239_01866).
3. N-(5-Phospho-D-ribosyl)anthranilate <=> 1-(2-Carboxyphenylamino)-1-deoxy-D-ribulose 5-phosphate (R03509, EC 5.3.1.24). Catalysed by phosphoribosylanthranilate isomerase: trpF (NCTC9239_00013).
4. 1-(2-Carboxyphenylamino)-1-deoxy-D-ribulose 5-phosphate => Indoleglycerol phosphate. 1-(2-Carboxyphenylamino)-1-deoxy-D-ribulose 5-phosphate <=> Indoleglycerol phosphate + CO2 + H2O (R03508, EC 4.1.1.48). Catalysed by indole-3-glycerol phosphate synthase: trpC (NCTC9239_01867).
5. Indoleglycerol phosphate => L-Tryptophan. L-Serine + Indoleglycerol phosphate <=> L-Tryptophan + D-Glyceraldehyde 3-phosphate + H2O (R02722, EC 4.2.1.20). Catalysed by tryptophan synthase alpha chain: trpA (NCTC9239_00016); tryptophan synthase beta chain: trpB (NCTC9239_00014).

Glycolysis, core module involving three-carbon compounds (module M00002, complete in this genome)
1. Glycerone phosphate <=> D-Glyceraldehyde 3-phosphate. D-Glyceraldehyde 3-phosphate <=> Glycerone phosphate (R01015, EC 5.3.1.1). Catalysed by triosephosphate isomerase (TIM): tpiA (NCTC9239_01862).
2. D-Glyceraldehyde 3-phosphate <=> 3-Phospho-D-glyceroyl phosphate. D-Glyceraldehyde 3-phosphate + Orthophosphate + NAD+ <=> 3-Phospho-D-glyceroyl phosphate + NADH + H+ (R01061, EC 1.2.1.12). Catalysed by glyceraldehyde 3-phosphate dehydrogenase (phosphorylating): gap (NCTC9239_00758).
3. 3-Phospho-D-glyceroyl phosphate <=> 3-Phospho-D-glycerate. ATP + 3-Phospho-D-glycerate <=> ADP + 3-Phospho-D-glyceroyl phosphate (R01512, EC 2.7.2.3). Catalysed by phosphoglycerate kinase: pgk (NCTC9239_00757).
4. 3-Phospho-D-glycerate <=> 2-Phospho-D-glycerate. 2-Phospho-D-glycerate <=> 3-Phospho-D-glycerate (R01518, EC 5.4.2.11). Catalysed by 2,3-bisphosphoglycerate-dependent phosphoglycerate mutase: gpmA (NCTC9239_03461).
5. 2-Phospho-D-glycerate <=> Phosphoenolpyruvate. 2-Phospho-D-glycerate <=> Phosphoenolpyruvate + H2O (R00658, EC 4.2.1.11). Catalysed by enolase 1/2/3: eno (NCTC9239_01610).
6. Phosphoenolpyruvate => Pyruvate. ATP + Pyruvate <=> ADP + Phosphoenolpyruvate (R00200, EC 2.7.1.40). Catalysed by pyruvate kinase: pyk (NCTC9239_02508).

Threonine biosynthesis, aspartate => homoserine => threonine (module M00018, complete in this genome)
1. L-Aspartate => 4-Phospho-L-aspartate. Reaction R00480 (lysC_2), as in step 1 of module M00016.
2. 4-Phospho-L-aspartate => L-Aspartate 4-semialdehyde. Reaction R02291 (asd2), as in step 2 of module M00016.
3. L-Aspartate 4-semialdehyde => L-Homoserine. L-Homoserine + NAD+ <=> L-Aspartate 4-semialdehyde + NADH + H+ (R01773, EC 1.1.1.3). Catalysed by homoserine dehydrogenase: lysC_1 (NCTC9239_02658). Alternatively: L-Homoserine + NADP+ <=> L-Aspartate 4-semialdehyde + NADPH + H+ (R01775, EC 1.1.1.3). Catalysed by homoserine dehydrogenase: lysC_1.
4. L-Homoserine => O-Phospho-L-homoserine. ATP + L-Homoserine <=> ADP + O-Phospho-L-homoserine (R01771, EC 2.7.1.39). Catalysed by homoserine kinase type II: thrB (NCTC9239_02657).
5. O-Phospho-L-homoserine => L-Threonine. O-Phospho-L-homoserine + H2O <=> L-Threonine + Orthophosphate (R01466, EC 4.2.3.1). Catalysed by threonine synthase: thrC (NCTC9239_02656).

Ornithine biosynthesis, glutamate => ornithine (module M00028, complete in this genome)
1. L-Glutamate => N-Acetyl-L-glutamate. Acetyl-CoA + L-Glutamate <=> CoA + N-Acetyl-L-glutamate (R00259, EC 2.3.1.1). Catalysed by glutamate N-acetyltransferase / amino-acid N-acetyltransferase: argJ_1 (NCTC9239_02974), argJ_2 (NCTC9239_02975).
2. N-Acetyl-L-glutamate => N-Acetyl-L-glutamate 5-phosphate. ATP + N-Acetyl-L-glutamate <=> ADP + N-Acetyl-L-glutamate 5-phosphate (R02649, EC 2.7.2.8). Catalysed by acetylglutamate kinase: argB (NCTC9239_02822).
3. N-Acetyl-L-glutamate 5-phosphate => N-Acetyl-L-glutamate 5-semialdehyde. N-Acetyl-L-glutamate 5-semialdehyde + Orthophosphate + NADP+ <=> N-Acetyl-L-glutamate 5-phosphate + NADPH + H+ (R03443, EC 1.2.1.38). Catalysed by N-acetyl-gamma-glutamyl-phosphate reductase: argC (NCTC9239_01225).
4. N-Acetyl-L-glutamate 5-semialdehyde => N-Acetylornithine. N-Acetylornithine + 2-Oxoglutarate <=> N-Acetyl-L-glutamate 5-semialdehyde + L-Glutamate (R02283, EC 2.6.1.11). Catalysed by acetylornithine/N-succinyldiaminopimelate aminotransferase: argD, aruC.
5. N-Acetylornithine => L-Ornithine. N-Acetylornithine + L-Glutamate <=> L-Ornithine + N-Acetyl-L-glutamate (R02282, EC 2.3.1.35). Catalysed by glutamate N-acetyltransferase / amino-acid N-acetyltransferase: argJ_1, argJ_2.

Pentose phosphate pathway, non-oxidative phase, fructose-6P => ribose-5P (module M00007, complete in this genome)
1. D-Fructose 6-phosphate + D-Glyceraldehyde 3-phosphate <=> D-Erythrose 4-phosphate + D-Xylulose 5-phosphate (R01067, EC 2.2.1.1). Catalysed by transketolase: tktA (NCTC9239_00763).
2. D-Erythrose 4-phosphate + D-Fructose 6-phosphate <=> Sedoheptulose 7-phosphate + D-Glyceraldehyde 3-phosphate. Sedoheptulose 7-phosphate + D-Glyceraldehyde 3-phosphate <=> D-Erythrose 4-phosphate + D-Fructose 6-phosphate (R08575, EC 2.2.1.2). Catalysed by transaldolase: tal (NCTC9239_00152).
3. Sedoheptulose 7-phosphate + D-Glyceraldehyde 3-phosphate <=> D-Ribose 5-phosphate + D-Xylulose 5-phosphate (R01641, EC 2.2.1.1). Catalysed by transketolase: tktA.
4. D-Xylulose 5-phosphate <=> D-Ribulose 5-phosphate. D-Ribulose 5-phosphate <=> D-Xylulose 5-phosphate (R01529, EC 5.1.3.1). Catalysed by ribulose-phosphate 3-epimerase: rpe (NCTC9239_03407).
5. D-Ribulose 5-phosphate <=> D-Ribose 5-phosphate. D-Ribose 5-phosphate <=> D-Ribulose 5-phosphate (R01056, EC 5.3.1.6). Catalysed by ribose 5-phosphate isomerase A: rpiA (NCTC9239_01762).

Citrate cycle, first carbon oxidation, oxaloacetate => 2-oxoglutarate (module M00010, complete in this genome)
1. Oxaloacetate + Acetyl-CoA => Citrate. Citrate + CoA <=> Acetyl-CoA + H2O + Oxaloacetate (R00351, EC 2.3.3.1). Catalysed by citrate synthase: aarA (NCTC9239_01925).
2. Citrate => Isocitrate. Citrate <=> cis-Aconitate + H2O (R01325, EC 4.2.1.3). Catalysed by aconitate hydratase A / 2-methylisocitrate dehydratase: acnA (NCTC9239_03323). Then: Isocitrate <=> cis-Aconitate + H2O (R01900, EC 4.2.1.3). Catalysed by aconitate hydratase A / 2-methylisocitrate dehydratase: acnA. Alternatively: Citrate <=> Isocitrate (R01324, EC 4.2.1.3). Catalysed by aconitate hydratase A / 2-methylisocitrate dehydratase: acnA.
3. Isocitrate => 2-Oxoglutarate. Isocitrate + NADP+ <=> Oxalosuccinate + NADPH + H+ (R01899, EC 1.1.1.42). Catalysed by isocitrate dehydrogenase: NCTC9239_00475. Then: Oxalosuccinate <=> 2-Oxoglutarate + CO2 (R00268, EC 1.1.1.42). Catalysed by isocitrate dehydrogenase: NCTC9239_00475. Alternatively: Isocitrate + NADP+ <=> 2-Oxoglutarate + CO2 + NADPH + H+ (R00267, EC 1.1.1.42). Catalysed by isocitrate dehydrogenase: NCTC9239_00475.

Proline biosynthesis, glutamate => proline (module M00015, complete in this genome)
1. L-Glutamate => L-Glutamyl 5-phosphate. ATP + L-Glutamate <=> ADP + L-Glutamyl 5-phosphate (R00239, EC 2.7.2.11). Catalysed by glutamate 5-kinase: proB (NCTC9239_03082).
2. L-Glutamyl 5-phosphate => L-Glutamate 5-semialdehyde. L-Glutamate 5-semialdehyde + Orthophosphate + NADP+ <=> L-Glutamyl 5-phosphate + NADPH + H+ (R03313, EC 1.2.1.41). Catalysed by glutamate-5-semialdehyde dehydrogenase: proA (NCTC9239_03083).
3. L-Glutamate 5-semialdehyde => (S)-1-Pyrroline-5-carboxylate. L-Glutamate 5-semialdehyde <=> (S)-1-Pyrroline-5-carboxylate + H2O (R03314). Non-enzymatic.
4. (S)-1-Pyrroline-5-carboxylate => L-Proline. L-Proline + NADP+ <=> (S)-1-Pyrroline-5-carboxylate + NADPH + H+ (R01251, EC 1.5.1.2). Catalysed by pyrroline-5-carboxylate reductase: proC (NCTC9239_02413).

Arginine biosynthesis, ornithine => arginine (module M00844, complete in this genome)
1. Carbamoyl phosphate + L-Ornithine => L-Citrulline. Carbamoyl phosphate + L-Ornithine <=> Orthophosphate + L-Citrulline (R01398, EC 2.1.3.3). Catalysed by ornithine carbamoyltransferase: argF (NCTC9239_00065).
2. L-Citrulline + L-Aspartate => N-(L-Arginino)succinate. ATP + L-Citrulline + L-Aspartate <=> AMP + Diphosphate + N-(L-Arginino)succinate (R01954, EC 6.3.4.5). Catalysed by argininosuccinate synthase: argG (NCTC9239_03247).
3. N-(L-Arginino)succinate => L-Arginine + Fumarate. N-(L-Arginino)succinate <=> Fumarate + L-Arginine (R01086, EC 4.3.2.1). Catalysed by argininosuccinate lyase: argH (NCTC9239_00252).

Cysteine biosynthesis, serine => cysteine (module M00021, complete in this genome)
1. L-Serine => O-Acetyl-L-serine. L-Serine + Acetyl-CoA <=> O-Acetyl-L-serine + CoA (R00586, EC 2.3.1.30). Catalysed by serine O-acetyltransferase: cysE (NCTC9239_02012).
2. O-Acetyl-L-serine + Hydrogen sulfide => L-Cysteine. O-Acetyl-L-serine + Hydrogen sulfide <=> L-Cysteine + Acetate (R00897, EC 2.5.1.47). Catalysed by cysteine synthase: cysK (NCTC9239_01600), cysK1 (NCTC9239_02445).

Cysteine biosynthesis, homocysteine + serine => cysteine (module M00338, complete in this genome)
1. L-Serine + L-Homocysteine => L-Cystathionine. L-Serine + L-Homocysteine <=> L-Cystathionine + H2O (R01290, EC 4.2.1.22). Catalysed by cystathionine beta-synthase: cbs (NCTC9239_02030).
2. L-Cystathionine => L-Cysteine. L-Cystathionine + H2O <=> L-Cysteine + Ammonia + 2-Oxobutanoate (R01001, EC 4.4.1.1). Catalysed by cystathionine gamma-lyase: metC (NCTC9239_02029).

Valine/isoleucine biosynthesis, pyruvate => valine / 2-oxobutanoate => isoleucine (module M00019, partly present)
1. Pyruvate => (S)-2-Acetolactate. (S)-2-Acetolactate + CO2 <=> 2 Pyruvate (R00226, EC 2.2.1.6). Catalysed by acetolactate synthase I/II/III large subunit: ilvG_1 (NCTC9239_00289), ilvG_2 (NCTC9239_03071).
2. (S)-2-Acetolactate <=> 3-Hydroxy-3-methyl-2-oxobutanoic acid (R05071, EC 1.1.1.86). Catalysed by ketol-acid reductoisomerase: ilvC (NCTC9239_03070).
3. 3-Hydroxy-3-methyl-2-oxobutanoic acid => (R)-2,3-Dihydroxy-3-methylbutanoate. (R)-2,3-Dihydroxy-3-methylbutanoate + NADP+ <=> 3-Hydroxy-3-methyl-2-oxobutanoic acid + NADPH + H+ (R04440, EC 1.1.1.86). Catalysed by ketol-acid reductoisomerase: ilvC.
Alternative to steps 2-3: (S)-2-Acetolactate => (R)-2,3-Dihydroxy-3-methylbutanoate. (R)-2,3-Dihydroxy-3-methylbutanoate + NADP+ <=> (S)-2-Acetolactate + NADPH + H+ (R04439, EC 1.1.1.86). Catalysed by ketol-acid reductoisomerase: ilvC.
4. (R)-2,3-Dihydroxy-3-methylbutanoate => 3-Methyl-2-oxobutanoic acid. (R)-2,3-Dihydroxy-3-methylbutanoate <=> 3-Methyl-2-oxobutanoic acid + H2O (R04441, EC 4.2.1.9). Catalysed by dihydroxy-acid dehydratase: ilvD_2 (NCTC9239_03069).
5. 3-Methyl-2-oxobutanoic acid <=> L-Valine. L-Valine + 2-Oxoglutarate <=> 3-Methyl-2-oxobutanoic acid + L-Glutamate (R01214, EC 2.6.1.42). Catalysed by branched-chain amino acid aminotransferase: ilvE_1 (NCTC9239_02409), ilvE_2 (NCTC9239_03074).
6. New starting compound: 2-Oxobutanoate => (S)-2-Aceto-2-hydroxybutanoate. Pyruvate + 2-Oxobutanoate <=> (S)-2-Aceto-2-hydroxybutanoate + CO2 (R08648, EC 2.2.1.6). Catalysed by acetolactate synthase I/II/III large subunit: ilvG_1, ilvG_2.
7. (S)-2-Aceto-2-hydroxybutanoate <=> (R)-3-Hydroxy-3-methyl-2-oxopentanoate (R05069, EC 1.1.1.86). Catalysed by ketol-acid reductoisomerase: ilvC.
8. (R)-3-Hydroxy-3-methyl-2-oxopentanoate => (R)-2,3-Dihydroxy-3-methylpentanoate. (R)-2,3-Dihydroxy-3-methylpentanoate + NADP+ <=> (R)-3-Hydroxy-3-methyl-2-oxopentanoate + NADPH + H+ (R05068, EC 1.1.1.86). Catalysed by ketol-acid reductoisomerase: ilvC.
9. (R)-2,3-Dihydroxy-3-methylpentanoate => (S)-3-Methyl-2-oxopentanoic acid. (R)-2,3-Dihydroxy-3-methylpentanoate <=> (S)-3-Methyl-2-oxopentanoic acid + H2O (R05070, EC 4.2.1.9). Catalysed by dihydroxy-acid dehydratase: ilvD_2.
10. (S)-3-Methyl-2-oxopentanoic acid <=> L-Isoleucine. L-Isoleucine + 2-Oxoglutarate <=> (S)-3-Methyl-2-oxopentanoic acid + L-Glutamate (R02199, EC 2.6.1.42). Catalysed by branched-chain amino acid aminotransferase: ilvE_1, ilvE_2.

Methionine biosynthesis, aspartate => homoserine => methionine (module M00017, partly present)
1. L-Aspartate => 4-Phospho-L-aspartate. Reaction R00480 (lysC_2), as in step 1 of module M00016.
2. 4-Phospho-L-aspartate => L-Aspartate 4-semialdehyde. Reaction R02291 (asd2), as in step 2 of module M00016.
3. L-Aspartate 4-semialdehyde => L-Homoserine. Reaction R01773 (lysC_1), as in step 3 of module M00018. Alternatively: Reaction R01775 (lysC_1), as in step 3 of module M00018.
4. L-Homoserine => O-Succinyl-L-homoserine. Succinyl-CoA + L-Homoserine <=> CoA + O-Succinyl-L-homoserine (R01777, EC 2.3.1.46). Catalysed by homoserine O-acetyltransferase/O-succinyltransferase: metX (NCTC9239_02660).
5. O-Succinyl-L-homoserine => L-Cystathionine. O-Succinyl-L-homoserine + L-Cysteine <=> L-Cystathionine + Succinate (R03260, EC 2.5.1.48). Catalysed by cystathionine gamma-synthase: metB (NCTC9239_02661).
6. From the product of step 3: L-Homoserine => O-Phospho-L-homoserine. Reaction R01771 (thrB), as in step 4 of module M00018.
7. O-Phospho-L-homoserine => L-Cystathionine. Reaction R13363. No gene is listed for this step.
8. L-Cystathionine => L-Homocysteine. Reaction R01286. No gene is listed for this step.
9. L-Homocysteine => L-Methionine. 5-Methyltetrahydrofolate + L-Homocysteine <=> Tetrahydrofolate + L-Methionine (R00946, EC 2.1.1.13). Catalysed by 5-methyltetrahydrofolate--homocysteine methyltransferase: metH_1 (NCTC9239_01828), metH_3 (NCTC9239_01830). Alternatively: 5-Methyltetrahydropteroyltri-L-glutamate + L-Homocysteine <=> Tetrahydropteroyltri-L-glutamate + L-Methionine (R04405, EC 2.1.1.14). Catalysed by 5-methyltetrahydropteroyltriglutamate--homocysteine methyltransferase: xecA1 (NCTC9239_01976).

Shikimate pathway, phosphoenolpyruvate + erythrose-4P => chorismate (module M00022, partly present)
1. Phosphoenolpyruvate + D-Erythrose 4-phosphate => 2-Dehydro-3-deoxy-D-arabino-heptonate 7-phosphate. Reaction R01826. No gene is listed for this step.
2. 2-Dehydro-3-deoxy-D-arabino-heptonate 7-phosphate => 3-Dehydroquinate. 2-Dehydro-3-deoxy-D-arabino-heptonate 7-phosphate <=> 3-Dehydroquinate + Orthophosphate (R03083, EC 4.2.3.4). Catalysed by 3-dehydroquinate synthase: aroB (NCTC9239_01394).
3. 3-Dehydroquinate => 3-Dehydroshikimate. 3-Dehydroquinate <=> 3-Dehydroshikimate + H2O (R03084, EC 4.2.1.10). Catalysed by 3-dehydroquinate dehydratase II: aroQ (NCTC9239_01174).
4. 3-Dehydroshikimate => Shikimate. Shikimate + NADP+ <=> 3-Dehydroshikimate + NADPH + H+ (R02413, EC 1.1.1.25). Catalysed by shikimate dehydrogenase: aroE (NCTC9239_03293).
5. Shikimate => Shikimate 3-phosphate. ATP + Shikimate <=> ADP + Shikimate 3-phosphate (R02412, EC 2.7.1.71). Catalysed by shikimate kinase: aroK (NCTC9239_01393).
6. Shikimate 3-phosphate => 5-O-(1-Carboxyvinyl)-3-phosphoshikimate. Phosphoenolpyruvate + Shikimate 3-phosphate <=> Orthophosphate + 5-O-(1-Carboxyvinyl)-3-phosphoshikimate (R03460, EC 2.5.1.19). Catalysed by 3-phosphoshikimate 1-carboxyvinyltransferase: aroA (NCTC9239_00513).
7. 5-O-(1-Carboxyvinyl)-3-phosphoshikimate => Chorismate. 5-O-(1-Carboxyvinyl)-3-phosphoshikimate <=> Chorismate + Orthophosphate (R01714, EC 4.2.3.5). Catalysed by chorismate synthase: aroC (NCTC9239_01712).

Isoleucine biosynthesis, pyruvate => 2-oxobutanoate (module M00535, partly present)
1. Pyruvate => (R)-2-Methylmalate. Reaction R07399. No gene is listed for this step.
2. (R)-2-Methylmalate => 2-Methylmaleate. (R)-2-Methylmalate <=> 2-Methylmaleate + H2O (R03896, EC 4.2.1.35). Catalysed by 3-isopropylmalate/(R)-2-methylmalate dehydratase large subunit: leuC (NCTC9239_03075); 3-isopropylmalate/(R)-2-methylmalate dehydratase small subunit: leuD1 (NCTC9239_03076).
3. 2-Methylmaleate => D-erythro-3-Methylmalate. 2-Methylmaleate + H2O <=> D-erythro-3-Methylmalate (R03898, EC 4.2.1.35). Catalysed by 3-isopropylmalate/(R)-2-methylmalate dehydratase large subunit: leuC; 3-isopropylmalate/(R)-2-methylmalate dehydratase small subunit: leuD1.
4. D-erythro-3-Methylmalate => 2-Oxobutanoate. 2-Oxobutanoate + CO2 + NADH + H+ <=> D-erythro-3-Methylmalate + NAD+ (R00994, EC 1.1.1.85). Catalysed by 3-isopropylmalate dehydrogenase: leuB_1 (NCTC9239_00953), leuB_2 (NCTC9239_03077).

Serine biosynthesis, glycerate-3P => serine (module M00020, partly present)
1. 3-Phospho-D-glycerate <=> 3-Phosphonooxypyruvate. 3-Phospho-D-glycerate + NAD+ <=> 3-Phosphonooxypyruvate + NADH + H+ (R01513, EC 1.1.1.95). Catalysed by D-3-phosphoglycerate dehydrogenase / 2-oxoglutarate reductase: serA (NCTC9239_00854).
2. 3-Phosphonooxypyruvate <=> O-Phospho-L-serine. O-Phospho-L-serine + 2-Oxoglutarate <=> 3-Phosphonooxypyruvate + L-Glutamate (R04173, EC 2.6.1.52). Catalysed by phosphoserine aminotransferase: serC (NCTC9239_00749).
3. O-Phospho-L-serine => L-Serine. Reaction R00582. No gene is listed for this step.

Further reactions
L-Threonine => 2-Oxobutanoate. L-Threonine <=> 2-Oxobutanoate + Ammonia (R00996, EC 4.3.1.19). Catalysed by threonine dehydratase: ilvA (NCTC9239_00415), tdcB_1 (NCTC9239_02935), psdht (NCTC9239_03178).
L-Methionine => S-Adenosyl-L-methionine. Orthophosphate + Diphosphate + S-Adenosyl-L-methionine <=> ATP + L-Methionine + H2O (R00177, EC 2.5.1.6). Catalysed by S-adenosylmethionine synthetase: metK (NCTC9239_03246).
S-Adenosyl-L-homocysteine => S-Ribosyl-L-homocysteine. S-Adenosyl-L-homocysteine + H2O <=> S-Ribosyl-L-homocysteine + Adenine (R00194, EC 3.2.2.9). Catalysed by adenosylhomocysteine nucleosidase: mtnN (NCTC9239_01988).
D-Fructose 1,6-bisphosphate <=> D-Glyceraldehyde 3-phosphate. D-Fructose 1,6-bisphosphate <=> Glycerone phosphate + D-Glyceraldehyde 3-phosphate (R01068, EC 4.1.2.13). Catalysed by fructose-bisphosphate aldolase, class II: fda (NCTC9239_00755).
Prephenate => Phenylpyruvate. Prephenate <=> Phenylpyruvate + H2O + CO2 (R01373, EC 4.2.1.51). Catalysed by prephenate dehydratase: pheA (NCTC9239_01217).
Phenylpyruvate => L-Phenylalanine. L-Phenylalanine + 2-Oxoglutarate <=> Phenylpyruvate + L-Glutamate (R00694, EC 2.6.1.1, 2.6.1.9). Catalysed by aspartate aminotransferase: NCTC9239_01818; histidinol-phosphate aminotransferase: hisC2.
Prephenate => 3-(4-Hydroxyphenyl)pyruvate. Prephenate + NAD+ <=> 3-(4-Hydroxyphenyl)pyruvate + CO2 + NADH + H+ (R01728, EC 1.3.1.12). Catalysed by prephenate dehydrogenase: tyrA (NCTC9239_02692).
3-(4-Hydroxyphenyl)pyruvate => L-Tyrosine. L-Tyrosine + 2-Oxoglutarate <=> 3-(4-Hydroxyphenyl)pyruvate + L-Glutamate (R00734, EC 2.6.1.1, 2.6.1.9). Catalysed by aspartate aminotransferase: NCTC9239_01818; histidinol-phosphate aminotransferase: hisC2.
L-Arogenate => L-Phenylalanine. L-Arogenate <=> L-Phenylalanine + H2O + CO2 (R00691, EC 4.2.1.51). Catalysed by prephenate dehydratase: pheA.
D-Ribose 5-phosphate => 5-Phospho-alpha-D-ribose 1-diphosphate. ATP + D-Ribose 5-phosphate <=> AMP + 5-Phospho-alpha-D-ribose 1-diphosphate (R01049, EC 2.7.6.1). Catalysed by ribose-phosphate pyrophosphokinase: prs_2 (NCTC9239_01023), prs2 (NCTC9239_01576).
3-Methyl-2-oxobutanoic acid => alpha-Isopropylmalate. alpha-Isopropylmalate + CoA <=> Acetyl-CoA + 3-Methyl-2-oxobutanoic acid + H2O (R01213, EC 2.3.3.13). Catalysed by 2-isopropylmalate synthase: leuA (NCTC9239_03073).
alpha-Isopropylmalate => (2R,3S)-3-Isopropylmalate. (2R,3S)-3-Isopropylmalate <=> alpha-Isopropylmalate (R10170, EC 4.2.1.33). Catalysed by 3-isopropylmalate/(R)-2-methylmalate dehydratase large subunit: leuC; 3-isopropylmalate/(R)-2-methylmalate dehydratase small subunit: leuD1.
(2R,3S)-3-Isopropylmalate => 4-Methyl-2-oxopentanoate. (2R,3S)-3-Isopropylmalate + NAD+ <=> 4-Methyl-2-oxopentanoate + CO2 + NADH + H+ (R10052, EC 1.1.1.85). Catalysed by 3-isopropylmalate dehydrogenase: leuB_1, leuB_2.
L-Aspartate <=> Oxaloacetate. L-Aspartate + 2-Oxoglutarate <=> Oxaloacetate + L-Glutamate (R00355, EC 2.6.1.1). Catalysed by aspartate aminotransferase: NCTC9239_01818.
L-Glutamate => L-Glutamine. ATP + L-Glutamate + Ammonia <=> ADP + Orthophosphate + L-Glutamine (R00253, EC 6.3.1.2). Catalysed by glutamine synthetase: glnA (NCTC9239_01676).
L-Glutamine => L-Glutamate. 2 L-Glutamate + NADP+ <=> L-Glutamine + 2-Oxoglutarate + NADPH + H+ (R00114, EC 1.4.1.13). Catalysed by glutamate synthase (NADPH) large chain: gltB (NCTC9239_01970); glutamate synthase (NADPH) small chain: gltD (NCTC9239_01969).
L-Threonine <=> Glycine. L-Threonine <=> Glycine + Acetaldehyde (R00751, EC 4.1.2.48). Catalysed by threonine aldolase: ltaE (NCTC9239_01387).
Glycine <=> L-Serine. 5,10-Methylenetetrahydrofolate + Glycine + H2O <=> Tetrahydrofolate + L-Serine (R00945, EC 2.1.2.1). Catalysed by glycine hydroxymethyltransferase: glyA (NCTC9239_00299), glyA2 (NCTC9239_01755).
L-Serine => Pyruvate. L-Serine <=> Pyruvate + Ammonia (R00220, EC 4.3.1.19). Catalysed by threonine dehydratase: ilvA, tdcB_1, psdht.
(S)-1-Pyrroline-5-carboxylate => L-Proline. L-Proline + NAD+ <=> (S)-1-Pyrroline-5-carboxylate + NADH + H+ (R01248, EC 1.5.1.2). Catalysed by pyrroline-5-carboxylate reductase: proC.
O-Phospho-L-serine => L-Cysteine. O-Phospho-L-serine + Hydrogen sulfide <=> L-Cysteine + Orthophosphate (R07274, EC 2.5.1.47). Catalysed by cysteine synthase: cysK, cysK1.
L-Phenylalanine => L-Tyrosine. Tetrahydrobiopterin + L-Phenylalanine + Oxygen <=> Dihydrobiopterin + L-Tyrosine + H2O (R01795, EC 1.14.16.1). Catalysed by phenylalanine-4-hydroxylase: phhA (NCTC9239_01099).
L-Histidinol => L-Histidine. L-Histidinol + 2 NAD+ + H2O <=> L-Histidine + 2 NADH + 2 H+ (R01158, EC 1.1.1.23). Catalysed by histidinol dehydrogenase: hisD.
L-Leucine <=> 4-Methyl-2-oxopentanoate. L-Leucine + 2-Oxoglutarate <=> 4-Methyl-2-oxopentanoate + L-Glutamate (R01090, EC 2.6.1.42). Catalysed by branched-chain amino acid aminotransferase: ilvE_1, ilvE_2.

Modules complete in this genome
Cysteine biosynthesis, serine => cysteine (M00021)
Tryptophan biosynthesis, chorismate => tryptophan (M00023)
Histidine biosynthesis, PRPP => histidine (M00026)
Ornithine biosynthesis, glutamate => ornithine (M00028)
Cysteine biosynthesis, homocysteine + serine => cysteine (M00338)
Citrate cycle, first carbon oxidation, oxaloacetate => 2-oxoglutarate (M00010)
Glycolysis, core module involving three-carbon compounds (M00002)
PRPP biosynthesis, ribose-5P => PRPP (M00005)
Pentose phosphate pathway, non-oxidative phase, fructose-6P => ribose-5P (M00007)
Proline biosynthesis, glutamate => proline (M00015)
Lysine biosynthesis, succinyl-DAP pathway, aspartate => lysine (M00016)
Threonine biosynthesis, aspartate => homoserine => threonine (M00018)
Leucine biosynthesis, 2-oxoisovalerate => 2-oxoisocaproate (M00432)
Arginine biosynthesis, ornithine => arginine (M00844)
